Alternate Carbon Metabolism in Roseobacter litoralis
Subsystem of Roseobacter-litoralis-strain-B14 (27410/27410-2020-group-project-group11_-roseobacter), a genome-scale metabolic model of Roseobacter litoralis. It holds 127 reactions and 119 genes.
The model file names no subsystems; reactions are grouped by the subsystem or pathway that their identifiers have in BiGG, VMH, KEGG or MetaCyc, so a group may be only a fragment of its pathway.

1. 2-dehydro-D-gluconate reductase (NADH) (2DGLCNRx)
   H+ + NADH + 2-Dehydro-D-gluconate → D-Gluconate + NAD+  (cytosol)
   Genes: WP_187428323.1

2. 5-dehydro-D-gluconate reductase (5DGLCNR), EC 1.1.1.69
   5-Dehydro-D-gluconate + H+ + NADPH ⇌ D-Gluconate + NADP+  (cytosol)
   Genes: WP_187431919.1

3. 2-dehydro-D-gluconate reductase (NADPH) (2DGLCNRy), EC 1.1.1.215
   H+ + NADPH + 2-Dehydro-D-gluconate → D-Gluconate + NADP+  (cytosol)
   Genes: WP_187428323.1

4. 2hh24dd hydratase (2HH24DDH1)
   H2O + 2-Hydroxyhepta-2-4-dienedioate → 2,4-Dihydroxyhept-2-enedioate  (cytosol)

5. 2,4-dihydroxyhept-2-ene-1,7-dioic acid aldolase (DHEDAA), EC 4.1.2.52
   2,4-Dihydroxyhept-2-enedioate → Pyruvate + Succinic semialdehyde  (cytosol)
   Genes: WP_187429340.1

6. 2-dehydro-3-deoxy-6-phosphogalactonate aldolase (DDPGALA), EC 4.1.2.55
   2-Dehydro-3-deoxy-D-galactonate 6-phosphate ⇌ Glyceraldehyde 3-phosphate + Pyruvate  (cytosol)
   Genes: WP_187428814.1

7. Tagatose-bisphosphate aldolase (TGBPA), EC 4.1.2.40
   D-Tagatose 1,6-biphosphate ⇌ Dihydroxyacetone phosphate + Glyceraldehyde 3-phosphate  (cytosol)
   Genes: WP_187428324.1 or (WP_187428324.1 and WP_187430865.1)

8. L-fuculose 1-phosphate aldolase (FCLPA), EC 4.1.2.17
   L-Fuculose 1-phosphate ⇌ Dihydroxyacetone phosphate + L-Lactaldehyde  (cytosol)
   Genes: WP_187429778.1 or WP_187430324.1

9. Glycerol-3-phosphate dehydrogenase (NADP) (G3PD2), EC 1.1.1.94
   Glycerol 3-phosphate + NADP+ ⇌ Dihydroxyacetone phosphate + H+ + NADPH  (cytosol)
   Genes: WP_187428504.1

10. Rhamnulose-1-phosphate aldolase (RMPA), EC 4.1.2.19
   L-Rhamnulose 1-phosphate ⇌ Dihydroxyacetone phosphate + L-Lactaldehyde  (cytosol)

11. Lactaldehyde dehydrogenase (LCADi), EC 1.2.1.22
   H2O + L-Lactaldehyde + NAD+ → 2 H+ + L-Lactate + NADH  (cytosol)
   Genes: WP_187429572.1 or WP_187430337.1 or WP_187430907.1 or WP_187431629.1

12. Lacaldehyde reductase (S-propane-1,2-diol forming) (LCARS), EC 1.1.1.77
   H+ + L-Lactaldehyde + NADH ⇌ (S)-Propane-1,2-diol + NAD+  (cytosol)
   Genes: WP_187428917.1

13. 3-hydroxycinnamate hydroxylase (3HCINNMH), EC 1.14.13.127
   3-hydroxycinnamic acid + H+ + NADH + O2 → 2,3-dihydroxicinnamic acid + H2O + NAD+  (cytosol)
   Genes: WP_187430892.1

14. 2,3-dihydroxycinnamate 1,2-dioxygenase (DHCINDO), EC 1.13.11.16
   2,3-dihydroxicinnamic acid + O2 → H+ + 2-hydroxy-6-ketononatrienedioate  (cytosol)

15. 2-hydroxy-6-ketononotrienedioate hydrolase (HKNTDH), EC 3.7.1.14
   H2O + 2-hydroxy-6-ketononatrienedioate → Fumarate + H+ + 2-Oxopent-4-enoate  (cytosol)
   Genes: WP_187430910.1 or WP_187431824.1

16. 3-(3-hydroxy-phenyl)propionate hydroxylase (3HPPPNH), EC 1.14.13.127
   3-(3-hydroxy-phenyl)propionate + H+ + NADH + O2 → 3-(2,3-Dihydroxyphenyl)propanoate + H2O + NAD+  (cytosol)
   Genes: WP_187430892.1

17. 2,3-dihydroxypheylpropionate 1,2-dioxygenase (HPPPNDO), EC 1.13.11.16
   3-(2,3-Dihydroxyphenyl)propanoate + O2 → H+ + 2-Hydroxy-6-oxonona-2,4-diene-1,9-dioate  (cytosol)

18. 2-hydroxy-6-ketonona-2,4-dienedioic acid hydrolase (HKNDDH), EC 3.7.1.14
   H2O + 2-Hydroxy-6-oxonona-2,4-diene-1,9-dioate → H+ + 2-Oxopent-4-enoate + Succinate  (cytosol)
   Genes: WP_187430910.1 or WP_187431824.1

19. Arabinose-5-phosphate isomerase (A5PISO), EC 5.3.1.13
   D-Ribulose 5-phosphate ⇌ D-Arabinose 5-phosphate  (cytosol)
   Genes: WP_187428415.1

20. Alpha-amylase (AAMYL)
   1,4-alpha-D-glucan → Maltohexaose  (cytosol)
   Genes: WP_187430746.1

21. Amylomaltase (maltohexaose) (AMALT4), EC 2.4.1.25
   Maltose + Maltohexaose → D-Glucose + Maltoheptaose  (cytosol)
   Genes: WP_187428914.1

22. Xylose isomerase (XYLI2), EC 5.3.1.5
   D-Glucose ⇌ D-Fructose  (cytosol)
   Genes: WP_187428818.1

23. Hexokinase (D-fructose:ATP) (HEX7), EC 2.7.1.4
   ATP + D-Fructose → ADP + D-Fructose 6-phosphate + H+  (cytosol)
   Genes: WP_187428832.1

24. Mannitol-1-phosphate 5-dehydrogenase (M1PD), EC 1.1.1.17
   D-Mannitol 1-phosphate + NAD+ ⇌ D-Fructose 6-phosphate + H+ + NADH  (cytosol)

25. Sorbitol-6-phosphate dehydrogenase (SBTPD), EC 1.1.1.140
   NAD+ + D-Sorbitol 6-phosphate ⇌ D-Fructose 6-phosphate + H+ + NADH  (cytosol)
   Genes: WP_187430350.1

26. Maltodextrin glucosidase (maltoheptaose) (MLTG5), EC 3.2.1.20
   H2O + Maltoheptaose → D-Glucose + Maltohexaose  (cytosol)
   Genes: WP_187429190.1

27. Maltodextrin glucosidase (maltohexaose) (MLTG4), EC 3.2.1.20
   H2O + Maltohexaose → D-Glucose + Maltopentaose  (cytosol)
   Genes: WP_187429190.1

28. Amylomaltase (maltopentaose) (AMALT3), EC 2.4.1.25
   Maltose + Maltopentaose → D-Glucose + Maltohexaose  (cytosol)
   Genes: WP_187428914.1

29. Maltodextrin glucosidase (maltopentaose) (MLTG3), EC 3.2.1.74
   H2O + Maltopentaose → D-Glucose + Maltotetraose  (cytosol)
   Genes: WP_187429190.1

30. Amylomaltase (maltotetraose) (AMALT2), EC 2.4.1.25
   Maltose + Maltotetraose → D-Glucose + Maltopentaose  (cytosol)
   Genes: WP_187428914.1

31. Maltodextrin glucosidase (maltotetraose) (MLTG2)
   H2O + Maltotetraose → D-Glucose + Maltotriose  (cytosol)
   Genes: WP_187429190.1

32. Amylomaltase (maltotriose) (AMALT1), EC 2.4.1.25
   Maltose + Maltotriose → D-Glucose + Maltotetraose  (cytosol)
   Genes: WP_187428914.1

33. Maltodextrin glucosidase (maltotriose) (MLTG1), EC 3.2.1.20
   H2O + Maltotriose → D-Glucose + Maltose  (cytosol)
   Genes: WP_187429190.1

34. Arbutin 6-phosphate glucohydrolase (AB6PGH), EC 3.2.1.86
   Arbutin 6-phosphate + H2O → D-Glucose 6-phosphate + Hydroquinone  (cytosol)

35. Phosphoglucomutase (PGMT), EC 5.4.2.5
   D-Glucose 1-phosphate ⇌ D-Glucose 6-phosphate  (cytosol)
   Genes: WP_187429310.1 or WP_187431172.1

36. N-acetylmuramate 6-phosphate hydrolase (ACM6PH), EC 4.2.1.126
   N-acetylmuramate 6-phosphate + H2O → N-Acetyl-D-glucosamine 6-phosphate + D-Lactate  (cytosol)
   Genes: WP_187429741.1

37. N-acetylglucosamine-6-phosphate deacetylase (AGDC), EC 3.5.1.25
   N-Acetyl-D-glucosamine 6-phosphate + H2O → Acetate + D-Glucosamine 6-phosphate  (cytosol)
   Genes: WP_187429745.1

38. N-acetylmannosamine 6-phosphate epimerase (AMANAPEr), EC 5.1.3.9
   N-Acetyl-D-mannosamine 6-phosphate ⇌ N-Acetyl-D-glucosamine 6-phosphate  (cytosol)

39. Alcohol dehydrogenase (glycerol) (ALCD19), EC 1.1.1.72
   D-Glyceraldehyde + H+ + NADH ⇌ Glycerol + NAD+  (cytosol)
   Genes: WP_187429572.1 or WP_187432138.1

40. Glycerol kinase (GLYK), EC 2.7.1.30
   ATP + Glycerol → ADP + Glycerol 3-phosphate + H+  (cytosol)
   Genes: WP_187428839.1

41. Alcohol dehydrogenase (butanol) (ALCD4), EC 1.1.1, 1.1.1.-
   NAD+ + Butanol ⇌ Butanal + H+ + NADH  (cytosol)
   Genes: WP_187430907.1 or WP_187432138.1

42. Aldehyde dehydrogenase (butanal, NAD) (ALDD4)
   Butanal + H2O + NAD+ → Butyrate (n-C4:0) + 2 H+ + NADH  (cytosol)
   Genes: WP_187430337.1

43. Acetyl-CoA:butyrate-CoA transferase (BUTCT), EC 2.8.3.8
   Acetyl-CoA + Butyrate (n-C4:0) → Acetate + Butanoyl-CoA  (cytosol)
   Genes: WP_187429767.1

44. Aldehyde dehydrogenase (phenylacetaldehyde, NAD) (ALDD19xr), EC 1.2.1.5
   H2O + NAD+ + Phenylacetaldehyde ⇌ 2 H+ + NADH + Phenylacetic acid  (cytosol)
   Genes: WP_187429727.1 or WP_187432222.1

45. Phenylacetate-CoA ligase (PACCOAL), EC 6.2.1.30
   ATP + CoA + Phenylacetic acid → AMP + Phenylacetyl-CoA + Diphosphate  (cytosol)
   Genes: WP_187428374.1 or WP_187430675.1

46. Ring 1,2-phenylacetyl-CoA epoxidase (NADPH) (PACCOAE)
   H+ + NADPH + O2 + Phenylacetyl-CoA → H2O + NADP+ + Ring 1,2-epoxyphenylacetyl-CoA  (cytosol)
   Genes: (WP_187428377.1 and WP_187428378.1 and WP_187428379.1) or (WP_187428377.1 and WP_187428378.1 and WP_187428379.1 and WP_187428380.1)

47. Ring 1,2-epoxyphenylacetyl-CoA isomerase (oxepin-CoA forming) (REPHACCOAI)
   Ring 1,2-epoxyphenylacetyl-CoA ⇌ 2-oxepin-2(3H)-ylideneacetyl-CoA  (cytosol)
   Genes: WP_187429915.1

48. Oxepin-CoA hydrolase/ 3-oxo-5,6-dehydrosuberyl-CoA semialdehyde dehydrogenase (NADP+) (OXCOAHDH)
   2-oxepin-2(3H)-ylideneacetyl-CoA + 2 H2O + NADP+ → 3-oxo-5,6-dehydrosuberyl-CoA + 2 H+ + NADPH  (cytosol)
   Genes: WP_187428371.1

49. 3-oxo-5,6-dehydrosuberyl-CoA thiolase (OXDHCOAT), EC 2.3.1.223
   3-oxo-5,6-dehydrosuberyl-CoA + CoA → 2,3-dehydroadipyl-CoA + Acetyl-CoA  (cytosol)
   Genes: WP_187428381.1 and WP_187429915.1

50. 2,3-dehydroadipyl-CoA hydratase (DHACOAH), EC 4.2.1.17
   2,3-dehydroadipyl-CoA + H2O ⇌ (3S)-3-Hydroxyadipyl-CoA  (cytosol)
   Genes: WP_187428560.1 or WP_187430554.1

51. 3-hydroxyadipyl-CoA dehydrogenase (NAD+) (HADPCOADH3), EC 1.1.1.35
   (3S)-3-Hydroxyadipyl-CoA + NAD+ ⇌ H+ + NADH + 3-Oxoadipyl-CoA  (cytosol)

52. Acetyl-CoA:hexanoate-CoA transferase (HXCT), EC 2.8.3.8
   Acetyl-CoA + Hexanoate (n-C6:0) → Acetate + Hexanoyl-CoA (n-C6:0CoA)  (cytosol)
   Genes: WP_187429767.1

53. Allantoate amidohydrolase (ALLTAMH), EC 3.5.3.9
   Allantoate + 2 H+ + 2 H2O → CO2 + 2 Ammonium + (-)-Ureidoglycolate  (cytosol)

54. Altronate hydrolase (ALTRH), EC 4.2.1.7
   D-Altronate → 2-Dehydro-3-deoxy-D-gluconate + H2O  (cytosol)
   Genes: WP_187428257.1

55. 2-dehydro-3-deoxygluconokinase (DDGLK), EC 2.7.1.45
   2-Dehydro-3-deoxy-D-gluconate + ATP → 2-Dehydro-3-deoxy-D-gluconate 6-phosphate + ADP + H+  (cytosol)
   Genes: WP_187428359.1

56. N-acetyl-D-mannosamine kinase (AMANK), EC 2.7.1.60
   N-Acetyl-D-mannosamine + ATP → N-Acetyl-D-mannosamine 6-phosphate + ADP + H+  (cytosol)
   Genes: WP_187429163.1

57. L-fucose isomerase (ARABDI), EC 5.3.1.3
   D Arabinose ⇌ D-Ribulose  (cytosol)
   Genes: WP_187428464.1

58. L-arabinose isomerase (ARAI), EC 5.3.1.4
   L-Arabinose ⇌ L-Ribulose  (cytosol)

59. L-ribulokinase (L-ribulose) (RBK_L1), EC 2.7.1.16
   ATP + L-Ribulose → ADP + H+ + L-Ribulose 5-phosphate  (cytosol)
   Genes: WP_187430840.1

60. L-ribulose-phosphate 4-epimerase (RBP4E), EC 5.1.3.4
   L-Ribulose 5-phosphate ⇌ D-Xylulose 5-phosphate  (cytosol)
   Genes: WP_187429125.1

61. 6-phospho-beta-glucosidase (BGLA1)
   H2O + 6pgg c → D-Glucose 6-phosphate + D-Glucose  (cytosol)

62. 3,5-cyclic-nucleotide phosphodiesterase (CDGUNPD)
   H2O + Cyclic diguanosine monophosphate → H+ + 5-Phosphoguanylyl(3->5)guanosine  (cytosol)
   Genes: WP_187428016.1 or WP_187430096.1 or WP_187431869.1 or WP_187432139.1

63. Cytidine hydrolase (CYTDH), EC 3.2.2.8
   Cytidine + H2O → Cytosine + D-Ribose  (cytosol)

64. Ribokinase (RBK), EC 2.7.1.15
   ATP + D-Ribose → ADP + H+ + Alpha-D-Ribose 5-phosphate  (cytosol)
   Genes: WP_187428908.1 or WP_187429805.1

65. Phosphopentomutase (PPM), EC 5.4.2, 5.4.2.2, 5.4.2.7
   Alpha-D-Ribose 1-phosphate ⇌ Alpha-D-Ribose 5-phosphate  (cytosol)
   Genes: WP_187428826.1 or WP_187429468.1

66. Dihydroxyacetone phosphotransferase (DHAPT), EC 2.7.1.121
   Dihydroxyacetone + Phosphoenolpyruvate → Dihydroxyacetone phosphate + Pyruvate  (cytosol)
   Genes: (WP_187430321.1 and WP_187430322.1 and WP_187432318.1) or (WP_187429094.1 and WP_187430321.1 and WP_187430322.1 and WP_187432318.1)

67. Deoxyribokinase (DRBK), EC 2.7.1.15
   ATP + Deoxyribose → 2-Deoxy-D-ribose 5-phosphate + ADP + H+  (cytosol)

68. Deoxyribose-phosphate aldolase (DRPA), EC 4.1.2.4
   2-Deoxy-D-ribose 5-phosphate → Acetaldehyde + Glyceraldehyde 3-phosphate  (cytosol)
   Genes: WP_187428357.1

69. Aldehyde dehydrogenase (acetaldehyde, NAD) (ALDD2x), EC 1.2.1.5
   Acetaldehyde + H2O + NAD+ → Acetate + 2 H+ + NADH  (cytosol)
   Genes: WP_187428245.1 or WP_187429298.1 or WP_187429727.1 or WP_187430337.1 or WP_187431216.1 or WP_187431629.1

70. Aldehyde dehydrogenase (acetaldehyde, NADP) (ALDD2y), EC 1.2.1.5
   Acetaldehyde + H2O + NADP+ → Acetate + 2 H+ + NADPH  (cytosol)
   Genes: WP_187429727.1

71. Phosphopentomutase 2 (deoxyribose) (PPM2), EC 5.4.2.7
   2-Deoxy-D-ribose 1-phosphate ⇌ 2-Deoxy-D-ribose 5-phosphate  (cytosol)
   Genes: WP_187429468.1

72. L-fucose isomerase (FCI), EC 5.3.1.3
   L-Fucose ⇌ L-fuculose  (cytosol)

73. L-fuculokinase (FCLK), EC 2.7.1.51
   ATP + L-fuculose → ADP + L-Fuculose 1-phosphate + H+  (cytosol)
   Genes: WP_187430357.1

74. Beta-fructofuranosidase (FFSD), EC 3.2.1.26
   H2O + Sucrose 6-phosphate → D-Fructose + D-Glucose 6-phosphate  (cytosol)
   Genes: WP_187428954.1

75. Formyl-CoA Transferase (FORCT), EC 2.8.3.16
   Formyl-CoA + Oxalate ⇌ Formate + Oxalyl-CoA  (cytosol)
   Genes: WP_187429172.1 or WP_187429837.1

76. Glycerol-2-phosphate phosphatase (G2PP), EC 3.1.3.19
   Glycerol 2-phosphate + H2O → Glycerol + Phosphate  (cytosol)
   Genes: WP_187429879.1 or WP_187432372.1

77. Galactarate dehydratase (GALCTD), EC 4.2.1.42
   D-Galactarate → 5-Dehydro-4-deoxy-D-glucarate + H2O  (cytosol)
   Genes: WP_187428257.1

78. 5-dehydro-4-deoxyglucarate aldolase (GLCRAL), EC 4.1.2.20
   5-Dehydro-4-deoxy-D-glucarate → 2-Hydroxy-3-oxopropanoate + Pyruvate  (cytosol)
   Genes: WP_187429340.1

79. Hydroxypyruvate isomerase (HPYRI), EC 5.3.1.22
   Hydroxypyruvate ⇌ 2-Hydroxy-3-oxopropanoate  (cytosol)
   Genes: WP_187428586.1

80. Tartronate semialdehyde reductase (TRSARr), EC 1.1.1.60
   2-Hydroxy-3-oxopropanoate + H+ + NADH ⇌ (R)-Glycerate + NAD+  (cytosol)
   Genes: WP_187428254.1 or WP_187428264.1 or WP_187429780.1

81. Galactonate dehydratase (GALCTND), EC 4.2.1.6
   D-Galactonate → 2-Dehydro-3-deoxy-D-galactonate + H2O  (cytosol)
   Genes: WP_187428814.1 or WP_187429437.1

82. 2-dehydro-3-deoxygalactonokinase (DDGALK), EC 2.7.1.58
   2-Dehydro-3-deoxy-D-galactonate + ATP → 2-Dehydro-3-deoxy-D-galactonate 6-phosphate + ADP + H+  (cytosol)
   Genes: WP_187428813.1

83. Aldose-1-epimerase (GALM2pp), EC 5.1.3.3
   Beta D-Galactose → D-Galactose  (periplasm)
   Genes: WP_187430395.1

84. A-galactosidase (melibiose) (GALS3), EC 3.2.1.22
   H2O + Melibiose → D-Galactose + D-Glucose  (cytosol)
   Genes: WP_187428811.1

85. Galactokinase (GALKr), EC 2.7.1.6
   ATP + D-Galactose ⇌ ADP + Alpha-D-Galactose 1-phosphate + H+  (cytosol)

86. Galactitol-1-phosphate dehydrogenase (GLTPD), EC 1.1.1.251, 1.1.1.
   Galactitol 1-phosphate + NAD+ ⇌ H+ + NADH + D-Tagatose 6-phosphate  (cytosol)

87. Phosphofructokinase (PFK_2), EC 2.7.1.56
   ATP + D-Tagatose 6-phosphate → ADP + H+ + D-Tagatose 1,6-biphosphate  (cytosol)
   Genes: WP_187428324.1

88. Glucuronate isomerase (D-glucuronate) (GUI1), EC 5.3.1.12
   D-Glucuronate ⇌ D-Fructuronate  (cytosol)
   Genes: WP_187428607.1

89. Mannonate oxidoreductase (MANAO), EC 1.1.1.57
   D-Mannonate + NAD+ ⇌ D-Fructuronate + H+ + NADH  (cytosol)
   Genes: WP_187428606.1

90. Glucuronate isomerase (D-galacturonate) (GUI2), EC 5.3.1.12
   D-Galacturonate ⇌ D-Tagaturonate  (cytosol)
   Genes: WP_187428607.1

91. Tagaturonate reductase (TAGURr), EC 1.1.1.58
   D-Altronate + NAD+ ⇌ H+ + NADH + D-Tagaturonate  (cytosol)

92. 4-hydroxy-2-oxopentanoate aldolase (HOPNTAL), EC 4.1.3.39
   4-Hydroxy-2-oxopentanoate → Acetaldehyde + Pyruvate  (cytosol)

93. Hydroxypyruvate reductase (NADH) (HPYRRx), EC 1.1.1.81
   H+ + Hydroxypyruvate + NADH → (R)-Glycerate + NAD+  (cytosol)
   Genes: WP_187428268.1 or WP_187428323.1 or WP_187428958.1 or WP_187431501.1 or WP_187431707.1 or WP_187432275.1

94. Hydroxypyruvate reductase (NADPH) (HPYRRy), EC 1.1.1.81
   H+ + Hydroxypyruvate + NADPH → (R)-Glycerate + NADP+  (cytosol)
   Genes: WP_187428268.1 or WP_187428323.1 or WP_187428958.1

95. L-idonate 5-dehydrogenase (IDOND), EC 1.1.1.366
   5-Dehydro-D-gluconate + H+ + NADH ⇌ L-Idonate + NAD+  (cytosol)
   Genes: WP_187431918.1

96. L-indonate 5-dehydrogenase (NADP) (IDOND2), EC 1.1.1.264
   5-Dehydro-D-gluconate + H+ + NADPH → L-Idonate + NADP+  (cytosol)
   Genes: WP_187431918.1

97. Ketoinositol reductase (INOSR)
   Myo-Inositol + NADP+ ⇌ H+ + NADPH + 2-Inosose  (cytosol)
   Genes: WP_187429736.1 or WP_187430866.1

98. B-galactosidase (LACZ), EC 3.2.1.23
   H2O + Lactose → D-Galactose + D-Glucose  (cytosol)
   Genes: WP_187428816.1

99. Malate decarboxylating oxidoreductase (decarboxylating) (MALDDH), EC 1.1.1.83
   D-Malate + NAD+ → CO2 + NADH + Pyruvate  (cytosol)
   Genes: WP_187429783.1

100. 2-methylcitrate dehydratase (MCITD), EC 4.2.1.79
   2-Methylcitrate → Cis-2-Methylaconitate + H2O  (cytosol)

101. 2-methylisocitrate dehydratase (MICITDr), EC 4.2.1.99
   Cis-2-Methylaconitate + H2O ⇌ Methylisocitrate  (cytosol)
   Genes: WP_187428109.1 or WP_187431250.1

102. Methylmalonyl-CoA mutase (MMM)
   Succinyl-CoA → (S)-Methylmalonyl-CoA  (cytosol)
   Genes: WP_187429238.1

103. Methylmalonyl-CoA epimerase (MME), EC 5.1.99.1
   (R)-Methylmalonyl-CoA ⇌ (S)-Methylmalonyl-CoA  (cytosol)
   Genes: WP_187428939.1 or WP_187429569.1

104. Methylmalonyl-CoA mutase (MMM2), EC 5.4.99.2
   Succinyl-CoA → (R)-Methylmalonyl-CoA  (cytosol)
   Genes: WP_187429238.1 or WP_187430498.1

105. D-mannonate hydrolyase (MNNH), EC 4.2.1.8
   D-Mannonate → 2-Dehydro-3-deoxy-D-gluconate + H2O  (cytosol)
   Genes: WP_187428605.1 or WP_187429525.1

106. Phosphoglycolate phosphatase (PGLYCP), EC 3.1.3.18
   2-Phosphoglycolate + H2O → Glycolate + Phosphate  (cytosol)
   Genes: WP_187430668.1 or WP_187432007.1 or WP_187432029.1

107. Glycolate oxidase (GLYCTO2)
   Glycolate + Ubiquinone-8 → Glyoxylate + Ubiquinol-8  (cytosol)
   Genes: WP_187428025.1 or (WP_187428025.1 and WP_187428026.1) or (WP_187428025.1 and WP_187428026.1 and WP_187428027.1)

108. Glycolate oxidase (GLYCTO3)
   Glycolate + Menaquinone 8 → Glyoxylate + Menaquinol 8  (cytosol)
   Genes: WP_187428025.1 or (WP_187428025.1 and WP_187428026.1) or (WP_187428025.1 and WP_187428026.1 and WP_187428027.1)

109. Glycolate oxidase (GLYCTO4)
   2-Demethylmenaquinone 8 + Glycolate → 2-Demethylmenaquinol 8 + Glyoxylate  (cytosol)
   Genes: WP_187428025.1 or (WP_187428025.1 and WP_187428026.1) or (WP_187428025.1 and WP_187428026.1 and WP_187428027.1)

110. Phosphomannomutase (PMANM), EC 5.4.2.8
   D-Mannose 1-phosphate ⇌ D-Mannose 6-phosphate  (cytosol)
   Genes: WP_187431731.1

111. L-rhamnose isomerase (RMI), EC 5.3.1.14
   L-Rhamnose ⇌ L-Rhamnulose  (cytosol)
   Genes: WP_187430349.1

112. Rhamnulokinase (RMK), EC 2.7.1.5
   ATP + L-Rhamnulose → ADP + H+ + L-Rhamnulose 1-phosphate  (cytosol)

113. Sucrose hydrolyzing enzyme (SUCR), EC 3.2.1.48
   H2O + Sucrose → D-Fructose + D-Glucose  (cytosol)
   Genes: WP_187428954.1 or WP_187429190.1

114. L(+)-tartrate dehydratase (TARTD), EC 4.2.1.32
   L-tartrate → H2O + Oxaloacetate  (cytosol)
   Genes: WP_187428895.1 or (WP_187428895.1 and WP_187428896.1)

115. Trehalose-6-phosphate hydrolase (TRE6PH), EC 3.2.1.93
   H2O + Alpha,alpha'-Trehalose 6-phosphate → D-Glucose 6-phosphate + D-Glucose  (cytosol)
   Genes: WP_187429190.1

116. Alpha,alpha-trehalase (TREH), EC 3.2.1.28
   H2O + Trehalose → 2 D-Glucose  (cytosol)

117. UDPglucose 4-epimerase (UDPG4E), EC 5.1.3.2
   UDPglucose ⇌ UDPgalactose  (cytosol)
   Genes: WP_187428423.1 or WP_187431084.1 or WP_187431978.1

118. 4-methyl-2-oxopentaoate dehydrogenase (ferredoxin) (VOR1b)
   4-Methyl-2-oxopentanoate + CoA + Ferredoxin (oxidized form 4:2) ⇌ CO2 + H+ + Isovaleryl-CoA + Ferredoxin (reduced form 4:2)  (cytosol)

119. Xylose isomerase (XYLI1), EC 5.3.1.5
   D-Xylose ⇌ D-Xylulose  (cytosol)
   Genes: WP_187428818.1

120. Xylulokinase (XYLK), EC 2.7.1.17
   ATP + D-Xylulose → ADP + H+ + D-Xylulose 5-phosphate  (cytosol)
   Genes: WP_187428819.1

121. Acetate-CoA ligase (ADP-forming) (ACCOAL), EC 6.2.1.13
   ATP + CoA + Propionate (n-C3:0) → ADP + Phosphate + Propanoyl-CoA  (cytosol)
   Genes: WP_187429186.1

122. Phosphate acetyltransferase (PTA2), EC 2.3.1.8
   Phosphate + Propanoyl-CoA → CoA + Propanoyl phosphate  (cytosol)
   Genes: WP_187429364.1

123. Propionate kinase (PPAKr), EC 2.7.2.15
   ADP + Propanoyl phosphate ⇌ ATP + Propionate (n-C3:0)  (cytosol)

124. Gamma-glutamyl-gamma aminobutyric acid dehydrogenase (GGGABADr), EC 1.2.1.-
   Gamma-glutamyl-gamma-butyraldehyde + H2O + NADP+ ⇌ Gamma-glutamyl-gamma aminobutyric acid + 2 H+ + NADPH  (cytosol)
   Genes: WP_187431629.1

125. Gamma-glutamyl-gamma-aminobutyric acid hydrolase (GGGABAH), EC 3.5.1.94
   Gamma-glutamyl-gamma aminobutyric acid + H2O → 4-Aminobutanoate + L-Glutamate  (cytosol)
   Genes: WP_187428717.1

126. Gamma glutamyl putrescine synthase (GGPTRCS), EC 6.3.1.11
   ATP + L-Glutamate + Putrescine → ADP + Gamma-glutamyl-putrescine + H+ + Phosphate  (cytosol)
   Genes: WP_187430249.1

127. Gamma glutamyl putrescine oxidase (GGPTRCO)
   Gamma-glutamyl-putrescine + H2O + O2 → Gamma-glutamyl-gamma-butyraldehyde + Hydrogen peroxide + Ammonium  (cytosol)
   Genes: WP_187430252.1

Genes: WP_187428323.1, WP_187430892.1, WP_187431919.1, WP_187428415.1, WP_187430746.1, WP_187429186.1, WP_187429741.1, WP_187429745.1, WP_187429572.1, WP_187432138.1, WP_187430907.1, WP_187429727.1, WP_187432222.1, WP_187428245.1, WP_187429298.1, WP_187430337.1, WP_187431216.1, WP_187431629.1, WP_187428257.1, WP_187428914.1, WP_187429163.1, WP_187428464.1, WP_187429767.1, WP_187428016.1, WP_187430096.1, WP_187431869.1, WP_187432139.1, WP_187428813.1, WP_187428359.1, WP_187428814.1, WP_187428560.1, WP_187430554.1, WP_187430321.1, WP_187430322.1, WP_187432318.1, WP_187429094.1, WP_187429340.1, WP_187428357.1, WP_187430357.1, WP_187429778.1, WP_187430324.1, WP_187428954.1, WP_187429172.1, WP_187429837.1, WP_187429879.1, WP_187432372.1, WP_187428504.1, WP_187429437.1, WP_187430395.1, WP_187428811.1, WP_187428717.1, WP_187430252.1, WP_187430249.1, WP_187428025.1, WP_187428026.1, WP_187428027.1, WP_187428839.1, WP_187428607.1, WP_187428832.1, WP_187430910.1, WP_187431824.1, WP_187428586.1, WP_187428268.1, WP_187428958.1, WP_187431501.1, WP_187431707.1, WP_187432275.1, WP_187431918.1, WP_187429736.1, WP_187430866.1, WP_187428816.1, WP_187428917.1, WP_187429783.1, WP_187428606.1, WP_187428109.1, WP_187431250.1, WP_187429190.1, WP_187428939.1, WP_187429569.1, WP_187429238.1, WP_187430498.1, WP_187428605.1, WP_187429525.1, WP_187428371.1, WP_187428381.1, WP_187429915.1, WP_187428377.1, WP_187428378.1, WP_187428379.1, WP_187428380.1, WP_187428374.1, WP_187430675.1, WP_187428324.1, WP_187430668.1, WP_187432007.1, WP_187432029.1, WP_187429310.1, WP_187431172.1, WP_187431731.1, WP_187428826.1, WP_187429468.1, WP_187429364.1, WP_187428908.1, WP_187429805.1, WP_187430840.1, WP_187429125.1, WP_187430349.1, WP_187430350.1, WP_187428895.1, WP_187428896.1, WP_187430865.1, WP_187428254.1, WP_187428264.1, WP_187429780.1, WP_187428423.1, WP_187431084.1, WP_187431978.1, WP_187428818.1, WP_187428819.1